Metabolic pathways - Deferribacter desulfuricans (part 2 of 6)
KEGG pathway ddf01100
Organism: Deferribacter desulfuricans (Prokaryotes > Bacteria > Deferribacterota > Deferribacter)
Derived from the reference map by orthology, which does not show that the pathway is active here.

## Guanine ribonucleotide biosynthesis, IMP => GDP,GTP (module M00050, complete in this genome)
2. Xanthosine 5'-phosphate <=> GMP. ATP + Xanthosine 5'-phosphate + Ammonia <=> AMP + Diphosphate + GMP (R01230, EC 6.3.5.2). Catalysed by GMP synthase (glutamine-hydrolysing): guaA (DEFDS_0470). Alternatively: ATP + Xanthosine 5'-phosphate + L-Glutamine + H2O <=> AMP + Diphosphate + GMP + L-Glutamate (R01231, EC 6.3.5.2). Catalysed by GMP synthase (glutamine-hydrolysing): guaA.
3. GMP <=> GDP. ATP + GMP <=> ADP + GDP (R00332, EC 2.7.4.8). Catalysed by guanylate kinase: gmk (DEFDS_1428).
4. GDP <=> GTP. ATP + GDP <=> ADP + GTP (R00330, EC 2.7.4.6). Catalysed by nucleoside-diphosphate kinase: ndk (DEFDS_0089).

## Pyrimidine ribonucleotide biosynthesis, UMP => UDP/UTP,CDP/CTP (module M00052, complete in this genome)
1. UMP <=> UDP. ATP + UMP <=> ADP + UDP (R00158, EC 2.7.4.22). Catalysed by uridylate kinase: pyrH (DEFDS_0119).
2. UDP <=> UTP. ATP + UDP <=> ADP + UTP (R00156, EC 2.7.4.6). Catalysed by nucleoside-diphosphate kinase: ndk.
3. UTP <=> CTP. ATP + UTP + Ammonia <=> ADP + Orthophosphate + CTP (R00571, EC 6.3.4.2). Catalysed by CTP synthase: pyrG (DEFDS_1037). Alternatively: ATP + UTP + L-Glutamine + H2O <=> ADP + Orthophosphate + CTP + L-Glutamate (R00573, EC 6.3.4.2). Catalysed by CTP synthase: pyrG.
4. CTP <=> CDP. ATP + CDP <=> ADP + CTP (R00570, EC 2.7.4.6). Catalysed by nucleoside-diphosphate kinase: ndk.

## ADP-LDmanHep biosynthesis, sedoheptulose-7P => ADP-LDmanHep (module M00064, complete in this genome)
1. Sedoheptulose 7-phosphate <=> D-glycero-beta-D-manno-Heptose 7-phosphate (R05645, EC 5.3.1.28). Catalysed by D-sedoheptulose 7-phosphate isomerase: DEFDS_0227.
2. D-glycero-beta-D-manno-Heptose 7-phosphate <=> D-glycero-beta-D-manno-Heptose 1,7-bisphosphate. ATP + D-glycero-beta-D-manno-Heptose 7-phosphate <=> ADP + D-glycero-beta-D-manno-Heptose 1,7-bisphosphate (R05646, EC 2.7.1.167). Catalysed by D-glycero-beta-D-manno-heptose-7-phosphate kinase: DEFDS_0511.
3. D-glycero-beta-D-manno-Heptose 1,7-bisphosphate <=> D-glycero-beta-D-manno-Heptose 1-phosphate. D-glycero-beta-D-manno-Heptose 1,7-bisphosphate + H2O <=> D-glycero-beta-D-manno-Heptose 1-phosphate + Orthophosphate (R05647, EC 3.1.3.82). Catalysed by D-glycero-D-manno-heptose 1,7-bisphosphate phosphatase: DEFDS_0138.
4. D-glycero-beta-D-manno-Heptose 1-phosphate <=> ADP-D-glycero-beta-D-manno-heptose. ATP + D-glycero-beta-D-manno-Heptose 1-phosphate <=> Diphosphate + ADP-D-glycero-beta-D-manno-heptose (R05644, EC 2.7.7.70). Catalysed by D-glycero-beta-D-manno-heptose 1-phosphate adenylyltransferase: DEFDS_0228.
5. ADP-D-glycero-beta-D-manno-heptose <=> ADP-L-glycero-beta-D-manno-heptose (R05176, EC 5.1.3.20). Catalysed by ADP-L-glycero-D-manno-heptose 6-epimerase: DEFDS_0970.

## NAD biosynthesis, aspartate => quinolinate => NAD (module M00115, complete in this genome)
1. L-Aspartate <=> Iminoaspartate. L-Aspartate + Oxygen <=> Iminoaspartate + Hydrogen peroxide (R00481, EC 1.4.3.16). Catalysed by L-aspartate oxidase: nadB (DEFDS_0198).
2. Iminoaspartate <=> Quinolinate. Quinolinate + 2 H2O + Orthophosphate <=> Iminoaspartate + Glycerone phosphate (R04292, EC 2.5.1.72). Catalysed by quinolinate synthase: nadA (DEFDS_0483).
3. Quinolinate <=> Nicotinate D-ribonucleotide. Nicotinate D-ribonucleotide + Diphosphate + CO2 <=> Quinolinate + 5-Phospho-alpha-D-ribose 1-diphosphate (R03348, EC 2.4.2.19). Catalysed by nicotinate-nucleotide pyrophosphorylase (carboxylating): nadC (DEFDS_0506).
4. Nicotinate D-ribonucleotide <=> Deamino-NAD+. ATP + Nicotinate D-ribonucleotide <=> Diphosphate + Deamino-NAD+ (R03005, EC 2.7.7.18). Catalysed by nicotinate-nucleotide adenylyltransferase: nadD (DEFDS_1381).
5. Deamino-NAD+ <=> NAD+. ATP + Deamino-NAD+ + Ammonia <=> AMP + Diphosphate + NAD+ (R00189, EC 6.3.1.5). Catalysed by NAD+ synthase: nadE (DEFDS_0468).

## Pantothenate biosynthesis, valine/L-aspartate => pantothenate (module M00119, complete in this genome)
1. L-Valine <=> 3-Methyl-2-oxobutanoic acid. Reaction R01214 (ilvE), as in step 5 of module M00019.
2. 3-Methyl-2-oxobutanoic acid <=> 2-Dehydropantoate. 5,10-Methylenetetrahydrofolate + 3-Methyl-2-oxobutanoic acid + H2O <=> Tetrahydrofolate + 2-Dehydropantoate (R01226, EC 2.1.2.11). Catalysed by 3-methyl-2-oxobutanoate hydroxymethyltransferase: panB (DEFDS_0843).
3. 2-Dehydropantoate <=> (R)-Pantoate. (R)-Pantoate + NADP+ <=> 2-Dehydropantoate + NADPH + H+ (R02472, EC 1.1.1.169). Catalysed by 2-dehydropantoate 2-reductase: DEFDS_2126.
4. New starting compound: L-Aspartate <=> beta-Alanine. L-Aspartate <=> beta-Alanine + CO2 (R00489, EC 4.1.1.11). Catalysed by aspartate 1-decarboxylase: panD (DEFDS_0845).
5. (R)-Pantoate + beta-Alanine <=> Pantothenate. ATP + (R)-Pantoate + beta-Alanine <=> AMP + Diphosphate + Pantothenate (R02473, EC 6.3.2.1). Catalysed by pantoate--beta-alanine ligase: panC (DEFDS_0844).

## Pentose phosphate pathway, non-oxidative phase, fructose-6P => ribose-5P (module M00007, complete in this genome)
1. D-Fructose 6-phosphate + D-Glyceraldehyde 3-phosphate <=> D-Erythrose 4-phosphate + D-Xylulose 5-phosphate (R01067, EC 2.2.1.1). Catalysed by transketolase: DEFDS_0073.
2. D-Erythrose 4-phosphate + D-Fructose 6-phosphate <=> Sedoheptulose 7-phosphate + D-Glyceraldehyde 3-phosphate. Sedoheptulose 7-phosphate + D-Glyceraldehyde 3-phosphate <=> D-Erythrose 4-phosphate + D-Fructose 6-phosphate (R08575, EC 2.2.1.2). Catalysed by transaldolase: DEFDS_0352.
3. Sedoheptulose 7-phosphate + D-Glyceraldehyde 3-phosphate <=> D-Ribose 5-phosphate + D-Xylulose 5-phosphate (R01641, EC 2.2.1.1). Catalysed by transketolase: DEFDS_0073.
4. D-Xylulose 5-phosphate <=> D-Ribulose 5-phosphate. D-Ribulose 5-phosphate <=> D-Xylulose 5-phosphate (R01529, EC 5.1.3.1). Catalysed by ribulose-phosphate 3-epimerase: DEFDS_2125.
5. D-Ribulose 5-phosphate <=> D-Ribose 5-phosphate. D-Ribose 5-phosphate <=> D-Ribulose 5-phosphate (R01056, EC 5.3.1.6). Catalysed by ribose 5-phosphate isomerase B: DEFDS_0484.

## Coenzyme A biosynthesis, pantothenate => CoA (module M00120, complete in this genome)
1. Pantothenate <=> D-4'-Phosphopantothenate. ATP + Pantothenate <=> ADP + D-4'-Phosphopantothenate (R03018, EC 2.7.1.33). Catalysed by type III pantothenate kinase: DEFDS_1562.
2. D-4'-Phosphopantothenate <=> (R)-4'-Phosphopantothenoyl-L-cysteine. CTP + D-4'-Phosphopantothenate + L-Cysteine <=> CMP + Diphosphate + (R)-4'-Phosphopantothenoyl-L-cysteine (R04231, EC 6.3.2.5). Catalysed by phosphopantothenoylcysteine decarboxylase / phosphopantothenate---cysteine ligase: DEFDS_1426.
3. (R)-4'-Phosphopantothenoyl-L-cysteine <=> Pantetheine 4'-phosphate. (R)-4'-Phosphopantothenoyl-L-cysteine <=> Pantetheine 4'-phosphate + CO2 (R03269, EC 4.1.1.36). Catalysed by phosphopantothenoylcysteine decarboxylase / phosphopantothenate---cysteine ligase: DEFDS_1426.
4. Pantetheine 4'-phosphate <=> Dephospho-CoA. ATP + Pantetheine 4'-phosphate <=> Diphosphate + Dephospho-CoA (R03035, EC 2.7.7.3). Catalysed by pantetheine-phosphate adenylyltransferase: DEFDS_0158.
5. Dephospho-CoA <=> CoA. ATP + Dephospho-CoA <=> ADP + CoA (R00130, EC 2.7.1.24). Catalysed by dephospho-CoA kinase: DEFDS_0315.

## Biotin biosynthesis, pimeloyl-ACP/CoA => biotin (module M00123, complete in this genome)
1. Pimeloyl-[acyl-carrier protein] <=> 8-Amino-7-oxononanoate. Pimeloyl-[acyl-carrier protein] + L-Alanine <=> 8-Amino-7-oxononanoate + Acyl-carrier protein + CO2 (R10124, EC 2.3.1.47). Catalysed by 8-amino-7-oxononanoate synthase: bioF (DEFDS_1301), DEFDS_2166.
2. New starting compound: Pimeloyl-CoA <=> 8-Amino-7-oxononanoate. Pimeloyl-CoA + L-Alanine <=> 8-Amino-7-oxononanoate + CoA + CO2 (R03210, EC 2.3.1.47). Catalysed by 8-amino-7-oxononanoate synthase: bioF, DEFDS_2166.
3. 8-Amino-7-oxononanoate <=> 7,8-Diaminononanoate. S-Adenosyl-L-methionine + 8-Amino-7-oxononanoate <=> S-Adenosyl-4-methylthio-2-oxobutanoate + 7,8-Diaminononanoate (R03231, EC 2.6.1.62). Catalysed by adenosylmethionine---8-amino-7-oxononanoate aminotransferase: bioA (DEFDS_1299).
4. 7,8-Diaminononanoate <=> Dethiobiotin. ATP + 7,8-Diaminononanoate + CO2 <=> ADP + Orthophosphate + Dethiobiotin (R03182, EC 6.3.3.3). Catalysed by dethiobiotin synthetase: bioD (DEFDS_1298).
5. Dethiobiotin <=> Biotin. Dethiobiotin + Sulfur donor + 2 S-Adenosyl-L-methionine + 2 e- + 2 H+ <=> Biotin + 2 L-Methionine + 2 5'-Deoxyadenosine (R01078, EC 2.8.1.6). Catalysed by biotin synthase: bioB (DEFDS_1300).

## Molybdenum cofactor biosynthesis, GTP => molybdenum cofactor (module M00880, complete in this genome)
1. GTP <=> (8S)-3',8-Cyclo-7,8-dihydroguanosine 5'-triphosphate. GTP + S-Adenosyl-L-methionine + Reduced acceptor <=> (8S)-3',8-Cyclo-7,8-dihydroguanosine 5'-triphosphate + 5'-Deoxyadenosine + L-Methionine + Acceptor (R09394, EC 4.1.99.22). Catalysed by GTP 3',8-cyclase: moaA (DEFDS_2141).
2. (8S)-3',8-Cyclo-7,8-dihydroguanosine 5'-triphosphate <=> Precursor Z. (8S)-3',8-Cyclo-7,8-dihydroguanosine 5'-triphosphate + H2O <=> Precursor Z + Diphosphate (R11372, EC 4.6.1.17). Catalysed by cyclic pyranopterin monophosphate synthase: moaC (DEFDS_0466).
3. Precursor Z <=> Molybdopterin. Precursor Z + 2 Thiocarboxy-[sulfur-carrier protein] <=> Molybdopterin + 2 Sulfur-carrier protein (R09395, EC 2.8.1.12). Catalysed by molybdopterin synthase catalytic subunit: moaE (DEFDS_1135).
4. Molybdopterin <=> Adenylated molybdopterin. ATP + Molybdopterin <=> Diphosphate + Adenylated molybdopterin (R09726, EC 2.7.7.75). Catalysed by molybdopterin adenylyltransferase: DEFDS_0070.
5. Adenylated molybdopterin <=> Molybdoenzyme molybdenum cofactor. Adenylated molybdopterin + Molybdate <=> Molybdoenzyme molybdenum cofactor + AMP + H2O (R09735, EC 2.10.1.1). Catalysed by molybdopterin molybdotransferase: DEFDS_0827, DEFDS_1023, DEFDS_1594.

## Adenine ribonucleotide biosynthesis, IMP => ADP,ATP (module M00049, complete in this genome)
1. IMP <=> N6-(1,2-Dicarboxyethyl)-AMP. GTP + IMP + L-Aspartate <=> GDP + Orthophosphate + N6-(1,2-Dicarboxyethyl)-AMP (R01135, EC 6.3.4.4). Catalysed by adenylosuccinate synthase: purA (DEFDS_2122).
2. N6-(1,2-Dicarboxyethyl)-AMP <=> AMP. N6-(1,2-Dicarboxyethyl)-AMP <=> Fumarate + AMP (R01083, EC 4.3.2.2). Catalysed by adenylosuccinate lyase: purB (DEFDS_1224).
3. AMP <=> ADP. ATP + AMP <=> 2 ADP (R00127, EC 2.7.4.3). Catalysed by adenylate kinase: DEFDS_1752.
4. ADP <=> ATP. ATP + NDP <=> ADP + Nucleoside triphosphate (R00331, EC 2.7.4.6). Catalysed by nucleoside-diphosphate kinase: ndk.

## Polyamine biosynthesis, arginine => agmatine => putrescine => spermidine (module M00133, complete in this genome)
1. L-Arginine <=> Agmatine. L-Arginine <=> Agmatine + CO2 (R00566, EC 4.1.1.19). Catalysed by arginine decarboxylase: DEFDS_1288.
2. Agmatine <=> Putrescine. Agmatine + H2O <=> Putrescine + Urea (R01157, EC 3.5.3.11). Catalysed by agmatinase: speB (DEFDS_0967).
3. New starting compound: S-Adenosyl-L-methionine <=> S-Adenosylmethioninamine. S-Adenosyl-L-methionine + H+ <=> S-Adenosylmethioninamine + CO2 (R00178, EC 4.1.1.50). Catalysed by S-adenosylmethionine decarboxylase: speD (DEFDS_0969).
4. S-Adenosylmethioninamine + Putrescine <=> Spermidine. S-Adenosylmethioninamine + Putrescine <=> 5'-Methylthioadenosine + Spermidine (R01920, EC 2.5.1.16). Catalysed by spermidine synthase: speE (DEFDS_0968).

## CMP-KDO biosynthesis, ribulose-5P => CMP-KDO (module M00063, complete in this genome)
1. D-Ribulose 5-phosphate <=> D-Arabinose 5-phosphate. D-Arabinose 5-phosphate <=> D-Ribulose 5-phosphate (R01530, EC 5.3.1.13). Catalysed by arabinose-5-phosphate isomerase: DEFDS_1039.
2. D-Arabinose 5-phosphate <=> 3-Deoxy-D-manno-octulosonate 8-phosphate. 3-Deoxy-D-manno-octulosonate 8-phosphate + Orthophosphate <=> Phosphoenolpyruvate + D-Arabinose 5-phosphate + H2O (R03254, EC 2.5.1.55). Catalysed by 2-dehydro-3-deoxyphosphooctonate aldolase (KDO 8-P synthase): kdsA (DEFDS_1038).
3. 3-Deoxy-D-manno-octulosonate 8-phosphate <=> 3-Deoxy-D-manno-octulosonate. 3-Deoxy-D-manno-octulosonate 8-phosphate + H2O <=> 3-Deoxy-D-manno-octulosonate + Orthophosphate (R03350, EC 3.1.3.45). Catalysed by 3-deoxy-D-manno-octulosonate 8-phosphate phosphatase (KDO 8-P phosphatase): kdsC (DEFDS_1040).
4. 3-Deoxy-D-manno-octulosonate <=> CMP-3-deoxy-D-manno-octulosonate. CTP + 3-Deoxy-D-manno-octulosonate <=> Diphosphate + CMP-3-deoxy-D-manno-octulosonate (R03351, EC 2.7.7.38). Catalysed by 3-deoxy-manno-octulosonate cytidylyltransferase (CMP-KDO synthetase): kdsB (DEFDS_1036).

## Histidine degradation, histidine => N-formiminoglutamate => glutamate (module M00045, complete in this genome)
1. L-Histidine <=> Urocanate. L-Histidine <=> Urocanate + Ammonia (R01168, EC 4.3.1.3). Catalysed by histidine ammonia-lyase: hutH (DEFDS_0934).
2. Urocanate <=> 4-Imidazolone-5-propanoate. 4-Imidazolone-5-propanoate <=> Urocanate + H2O (R02914, EC 4.2.1.49). Catalysed by urocanate hydratase: hutU (DEFDS_0935).
3. 4-Imidazolone-5-propanoate <=> N-Formimino-L-glutamate. 4-Imidazolone-5-propanoate + H2O <=> N-Formimino-L-glutamate (R02288, EC 3.5.2.7). Catalysed by imidazolonepropionase: hutI (DEFDS_0937).
4. N-Formimino-L-glutamate <=> N-Formyl-L-glutamate. Reaction R02286. No gene is listed for this step.
5. N-Formyl-L-glutamate <=> L-Glutamate. Reaction R00525. No gene is listed for this step.
  Alternative to steps 4-5: N-Formimino-L-glutamate <=> L-Glutamate. N-Formimino-L-glutamate + H2O <=> L-Glutamate + Formamide (R02285, EC 3.5.3.8). Catalysed by formiminoglutamase: hutG (DEFDS_0936).

## Leucine biosynthesis, 2-oxoisovalerate => 2-oxoisocaproate (module M00432, complete in this genome)
1. 3-Methyl-2-oxobutanoic acid + Acetyl-CoA <=> alpha-Isopropylmalate. alpha-Isopropylmalate + CoA <=> Acetyl-CoA + 3-Methyl-2-oxobutanoic acid + H2O (R01213, EC 2.3.3.13). Catalysed by 2-isopropylmalate synthase: DEFDS_1179, leuA (DEFDS_1662).
2. alpha-Isopropylmalate => (2R,3S)-3-Isopropylmalate. alpha-Isopropylmalate <=> 2-Isopropylmaleate + H2O (R03968, EC 4.2.1.33). Catalysed by 3-isopropylmalate/(R)-2-methylmalate dehydratase large subunit: leuC (DEFDS_0238); 3-isopropylmalate/(R)-2-methylmalate dehydratase small subunit: leuD (DEFDS_0237). Then: (2R,3S)-3-Isopropylmalate <=> 2-Isopropylmaleate + H2O (R04001, EC 4.2.1.33). Catalysed by 3-isopropylmalate/(R)-2-methylmalate dehydratase large subunit: leuC; 3-isopropylmalate/(R)-2-methylmalate dehydratase small subunit: leuD.
3. (2R,3S)-3-Isopropylmalate <=> 4-Methyl-2-oxopentanoate. (2R,3S)-3-Isopropylmalate + NAD+ <=> (2S)-2-Isopropyl-3-oxosuccinate + NADH + H+ (R04426, EC 1.1.1.85). Catalysed by 3-isopropylmalate dehydrogenase: leuB (DEFDS_0681). Then: 4-Methyl-2-oxopentanoate + CO2 <=> (2S)-2-Isopropyl-3-oxosuccinate (R01652). Non-enzymatic.

## Fatty acid biosynthesis, initiation (module M00082, complete in this genome)
1. Acetyl-CoA <=> Malonyl-CoA. ATP + Acetyl-CoA + HCO3- <=> ADP + Orthophosphate + Malonyl-CoA (R00742, EC 6.4.1.2). Catalysed by acetyl-CoA carboxylase, biotin carboxylase subunit: accC (DEFDS_0457), DEFDS_1227; acetyl-CoA carboxylase carboxyl transferase subunit alpha: accA (DEFDS_1173); acetyl-CoA carboxylase carboxyl transferase subunit beta: accD (DEFDS_0579); acetyl-CoA carboxylase biotin carboxyl carrier protein: accB (DEFDS_0456).
2. Malonyl-CoA <=> Malonyl-[acyl-carrier protein]. Malonyl-CoA + Acyl-carrier protein <=> CoA + Malonyl-[acyl-carrier protein] (R01626, EC 2.3.1.39). Catalysed by [acyl-carrier-protein] S-malonyltransferase: fabD (DEFDS_0151).
3. From the substrate of step 1: Acetyl-CoA <=> Acetyl-[acyl-carrier protein]. Reaction R01624. No gene is listed for this step.
4. Acetyl-[acyl-carrier protein] + Malonyl-[acyl-carrier protein] <=> Acetoacetyl-[acp]. Reaction R04355 (fabF), as in step 1 of module M00083.
  Alternative to steps 3-4: Acetyl-CoA + Malonyl-[acyl-carrier protein] <=> Acetoacetyl-[acp]. Acetyl-CoA + Malonyl-[acyl-carrier protein] <=> Acetoacetyl-[acp] + CoA + CO2 (R10707, EC 2.3.1.180). Catalysed by 3-oxoacyl-[acyl-carrier-protein] synthase III: DEFDS_0150.

## Pyruvate oxidation, pyruvate => acetyl-CoA (module M00307, complete in this genome)
1. Pyruvate + Thiamin diphosphate => 2-(alpha-Hydroxyethyl)thiamine diphosphate. Pyruvate + Thiamin diphosphate <=> 2-(alpha-Hydroxyethyl)thiamine diphosphate + CO2 (R00014, EC 2.2.1.6). Catalysed by acetolactate synthase I/II/III large subunit: ilvI; acetolactate synthase I/III small subunit: ilvH.
2. 2-(alpha-Hydroxyethyl)thiamine diphosphate + Enzyme N6-(lipoyl)lysine => [Dihydrolipoyllysine-residue acetyltransferase] S-acetyldihydrolipoyllysine + Thiamin diphosphate. Reaction R03270. No gene is listed for this step.
3. [Dihydrolipoyllysine-residue acetyltransferase] S-acetyldihydrolipoyllysine => Acetyl-CoA + Enzyme N6-(dihydrolipoyl)lysine. Reaction R02569. No gene is listed for this step.
  Alternative to steps 1-3: Pyruvate <=> Acetyl-CoA. Pyruvate + CoA + NAD+ <=> Acetyl-CoA + CO2 + NADH + H+ (R00209, EC 1.2.1.104). Catalysed by dihydrolipoyl dehydrogenase: DEFDS_1513. Alternatively: 2 Reduced ferredoxin + Acetyl-CoA + CO2 + 2 H+ <=> 2 Oxidized ferredoxin + Pyruvate + CoA (R01196, EC 1.2.7.1, 1.2.7.11). Catalysed by 2-oxoglutarate/2-oxoacid ferredoxin oxidoreductase subunit alpha: DEFDS_0634, DEFDS_0805, DEFDS_0923; 2-oxoglutarate/2-oxoacid ferredoxin oxidoreductase subunit beta: DEFDS_0635, DEFDS_0804, DEFDS_0924; pyruvate-ferredoxin/flavodoxin oxidoreductase: DEFDS_0568. Alternatively: Pyruvate + CoA + Oxidized flavodoxin <=> Acetyl-CoA + CO2 + Reduced flavodoxin (R10866, EC 1.2.8.1). Catalysed by pyruvate-ferredoxin/flavodoxin oxidoreductase: DEFDS_0568.
4. Enzyme N6-(dihydrolipoyl)lysine <=> Enzyme N6-(lipoyl)lysine. Reaction R07618 (DEFDS_1513), as in step 6 of module M00009.

## Proline biosynthesis, glutamate => proline (module M00015, complete in this genome)
1. L-Glutamate <=> L-Glutamyl 5-phosphate. ATP + L-Glutamate <=> ADP + L-Glutamyl 5-phosphate (R00239, EC 2.7.2.11). Catalysed by glutamate 5-kinase: proB (DEFDS_1383).
2. L-Glutamyl 5-phosphate <=> L-Glutamate 5-semialdehyde. L-Glutamate 5-semialdehyde + Orthophosphate + NADP+ <=> L-Glutamyl 5-phosphate + NADPH + H+ (R03313, EC 1.2.1.41). Catalysed by glutamate-5-semialdehyde dehydrogenase: proA (DEFDS_1382).
3. L-Glutamate 5-semialdehyde <=> (S)-1-Pyrroline-5-carboxylate. L-Glutamate 5-semialdehyde <=> (S)-1-Pyrroline-5-carboxylate + H2O (R03314). Non-enzymatic.
4. (S)-1-Pyrroline-5-carboxylate <=> L-Proline. L-Proline + NADP+ <=> (S)-1-Pyrroline-5-carboxylate + NADPH + H+ (R01251, EC 1.5.1.2). Catalysed by pyrroline-5-carboxylate reductase: proC (DEFDS_1283).

## UDP-Glc biosynthesis, Glc => UDP-Glc (module M00549, complete in this genome)
1. alpha-D-Glucose <=> alpha-D-Glucose 6-phosphate. Reaction R01786 (glcK), as in step 1 of module M00001.
2. alpha-D-Glucose 6-phosphate <=> D-Glucose 1-phosphate. D-Glucose 1-phosphate <=> alpha-D-Glucose 6-phosphate (R00959, EC 5.4.2.2). Catalysed by phosphomannomutase / phosphoglucomutase: DEFDS_0735.
3. D-Glucose 1-phosphate <=> UDP-glucose. UTP + D-Glucose 1-phosphate <=> Diphosphate + UDP-glucose (R00289, EC 2.7.7.9). Catalysed by UTP--glucose-1-phosphate uridylyltransferase: DEFDS_1708.

## Phosphatidylethanolamine (PE) biosynthesis, PA => PS => PE (module M00093, complete in this genome)
1. Phosphatidate <=> CDP-diacylglycerol. CTP + Phosphatidate <=> Diphosphate + CDP-diacylglycerol (R01799, EC 2.7.7.41). Catalysed by phosphatidate cytidylyltransferase: cdsA (DEFDS_0122).
2. CDP-diacylglycerol <=> Phosphatidylserine. CDP-diacylglycerol + L-Serine <=> CMP + Phosphatidylserine (R01800, EC 2.7.8.8). Catalysed by CDP-diacylglycerol---serine O-phosphatidyltransferase: DEFDS_1663.
3. Phosphatidylserine <=> Phosphatidylethanolamine. Phosphatidylserine <=> Phosphatidylethanolamine + CO2 (R02055, EC 4.1.1.65). Catalysed by phosphatidylserine decarboxylase: DEFDS_1664.

## Arginine biosynthesis, ornithine => arginine (module M00844, complete in this genome)
1. Carbamoyl phosphate + L-Ornithine <=> L-Citrulline. Carbamoyl phosphate + L-Ornithine <=> Orthophosphate + L-Citrulline (R01398, EC 2.1.3.3). Catalysed by ornithine carbamoyltransferase: argF (DEFDS_1628).
2. L-Citrulline + L-Aspartate <=> N-(L-Arginino)succinate. ATP + L-Citrulline + L-Aspartate <=> AMP + Diphosphate + N-(L-Arginino)succinate (R01954, EC 6.3.4.5). Catalysed by argininosuccinate synthase: argG (DEFDS_1627).
3. N-(L-Arginino)succinate <=> L-Arginine + Fumarate. N-(L-Arginino)succinate <=> Fumarate + L-Arginine (R01086, EC 4.3.2.1). Catalysed by argininosuccinate lyase: argH (DEFDS_2110).

## GDP-Man biosynthesis, Fru-6P => GDP-Man (module M01000, complete in this genome)
1. D-Fructose 6-phosphate <=> D-Mannose 6-phosphate. D-Mannose 6-phosphate <=> D-Fructose 6-phosphate (R00772, EC 5.3.1.8). Catalysed by mannose-1-phosphate guanylyltransferase / mannose-6-phosphate isomerase: DEFDS_1139.
2. D-Mannose 6-phosphate <=> D-Mannose 1-phosphate (R01818, EC 5.4.2.8). Catalysed by phosphomannomutase / phosphoglucomutase: DEFDS_0735.
3. D-Mannose 1-phosphate <=> GDP-mannose. GTP + D-Mannose 1-phosphate <=> Diphosphate + GDP-mannose (R00885, EC 2.7.7.13). Catalysed by mannose-1-phosphate guanylyltransferase / mannose-6-phosphate isomerase: DEFDS_1139.

## Cysteine biosynthesis, serine => cysteine (module M00021, complete in this genome)
1. L-Serine <=> O-Acetyl-L-serine. L-Serine + Acetyl-CoA <=> O-Acetyl-L-serine + CoA (R00586, EC 2.3.1.30). Catalysed by serine O-acetyltransferase: cysE (DEFDS_2169).
2. O-Acetyl-L-serine + Hydrogen sulfide <=> L-Cysteine. O-Acetyl-L-serine + Hydrogen sulfide <=> L-Cysteine + Acetate (R00897, EC 2.5.1.47). Catalysed by cysteine synthase: cysK (DEFDS_0207).

## Phosphate acetyltransferase-acetate kinase pathway, acetyl-CoA => acetate (module M00579, complete in this genome)
1. Acetyl-CoA <=> Acetyl phosphate. Acetyl-CoA + Orthophosphate <=> CoA + Acetyl phosphate (R00230, EC 2.3.1.8). Catalysed by phosphate acetyltransferase: pta (DEFDS_1815).
2. Acetyl phosphate <=> Acetate. ATP + Acetate <=> ADP + Acetyl phosphate (R00315, EC 2.7.2.1). Catalysed by acetate kinase: DEFDS_1816.

## CAM (Crassulacean acid metabolism), light (module M00169, complete in this genome)
1. (S)-Malate <=> Pyruvate + CO2. (S)-Malate + NADP+ <=> Pyruvate + CO2 + NADPH + H+ (R00216, EC 1.1.1.40). Catalysed by malate dehydrogenase (oxaloacetate-decarboxylating)(NADP+): DEFDS_1074.
2. Pyruvate <=> Phosphoenolpyruvate. ATP + Pyruvate + Orthophosphate <=> AMP + Phosphoenolpyruvate + Diphosphate (R00206, EC 2.7.9.1). Catalysed by pyruvate, orthophosphate dikinase: ppdK (DEFDS_0235).

## Proline degradation, proline => glutamate (module M00970, complete in this genome)
1. L-Proline <=> (S)-1-Pyrroline-5-carboxylate. L-Proline + Quinone <=> (S)-1-Pyrroline-5-carboxylate + Hydroquinone (R01253, EC 1.5.5.2). Catalysed by proline dehydrogenase: DEFDS_1068.
2. (S)-1-Pyrroline-5-carboxylate <=> L-Glutamate 5-semialdehyde. L-Glutamate 5-semialdehyde <=> (S)-1-Pyrroline-5-carboxylate + H2O (R03314). Non-enzymatic.
3. L-Glutamate 5-semialdehyde <=> L-Glutamate. L-Glutamate 5-semialdehyde + NADP+ + H2O <=> L-Glutamate + NADPH + H+ (R13148, EC 1.2.1.88). Catalysed by 1-pyrroline-5-carboxylate dehydrogenase: DEFDS_1067.

## Cobalamin biosynthesis, anaerobic, uroporphyrinogen III => sirohydrochlorin => cobyrinate a,c-diamide (module M00924, partly present)
1. Uroporphyrinogen III <=> Precorrin 2. 2 S-Adenosyl-L-methionine + Uroporphyrinogen III <=> 2 S-Adenosyl-L-homocysteine + Precorrin 2 (R03194, EC 2.1.1.107). Catalysed by uroporphyrin-III C-methyltransferase: DEFDS_2056.
2. Precorrin 2 <=> Sirohydrochlorin. Precorrin 2 + NAD+ <=> Sirohydrochlorin + NADH + H+ (R03947, EC 1.3.1.76). Catalysed by precorrin-2 dehydrogenase: DEFDS_2045.
3. Sirohydrochlorin <=> Cobalt-sirohydrochlorin. Sirohydrochlorin + Cobalt ion <=> Cobalt-sirohydrochlorin + 2 H+ (R05807, EC 4.99.1.3). Catalysed by sirohydrochlorin cobaltochelatase: cbiK (DEFDS_2060).
4. Cobalt-sirohydrochlorin <=> Cobalt-factor III. Cobalt-sirohydrochlorin + S-Adenosyl-L-methionine <=> Cobalt-factor III + S-Adenosyl-L-homocysteine (R05808, EC 2.1.1.151). Catalysed by precorrin-2/cobalt-factor-2 C20-methyltransferase: cobI (DEFDS_2055).
5. Cobalt-factor III <=> Cobalt-precorrin 4. S-Adenosyl-L-methionine + Cobalt-factor III + Reduced acceptor <=> S-Adenosyl-L-homocysteine + Cobalt-precorrin 4 + Acceptor (R11580, EC 2.1.1.272). Catalysed by precorrin-3B C17-methyltransferase / cobalt-factor III methyltransferase: cbiH (DEFDS_2040).
6. Cobalt-precorrin 4 <=> Cobalt-precorrin 5A. Cobalt-precorrin 4 + S-Adenosyl-L-methionine <=> Cobalt-precorrin 5A + S-Adenosyl-L-homocysteine (R05810, EC 2.1.1.271). Catalysed by precorrin-4/cobalt-precorrin-4 C11-methyltransferase: cbiF (DEFDS_2042).
7. Cobalt-precorrin 5A <=> Cobalt-precorrin 5B. Cobalt-precorrin 5A + H2O <=> Cobalt-precorrin 5B + Acetaldehyde (R07772, EC 3.7.1.12). Catalysed by cobalt-precorrin 5A hydrolase: cbiG (DEFDS_2041).
8. Cobalt-precorrin 5B <=> Cobalt-precorrin 6. Cobalt-precorrin 5B + S-Adenosyl-L-methionine <=> Cobalt-precorrin 6 + S-Adenosyl-L-homocysteine (R07773, EC 2.1.1.195). Catalysed by cobalt-precorrin-5B (C1)-methyltransferase: cbiD (DEFDS_2044).
9. Cobalt-precorrin 6 <=> Cobalt-dihydro-precorrin 6. Cobalt-precorrin 6 + NADH + H+ <=> Cobalt-dihydro-precorrin 6 + NAD+ (R05812, EC 1.3.1.106). Catalysed by precorrin-6A/cobalt-precorrin-6A reductase: cbiJ (DEFDS_2053).
10. Cobalt-dihydro-precorrin 6 <=> Cobalt-precorrin 7. Reaction R07774. No gene is listed for this step.
11. Cobalt-precorrin 7 <=> Cobalt-precorrin 8. Cobalt-precorrin 7 + S-Adenosyl-L-methionine <=> Cobalt-precorrin 8 + S-Adenosyl-L-homocysteine (R07775, EC 2.1.1.289). Catalysed by cobalt-precorrin-7 (C5)-methyltransferase: cbiE (DEFDS_2043).
12. Cobalt-precorrin 8 <=> Cobyrinate (R05814, EC 5.4.99.60). Catalysed by precorrin-8X/cobalt-precorrin-8 methylmutase: cbiC (DEFDS_2054).
13. Cobyrinate <=> Cob(II)yrinate a,c diamide. Cobyrinate + 2 L-Glutamine + 2 ATP + 2 H2O <=> Cob(II)yrinate a,c diamide + 2 L-Glutamate + 2 ADP + 2 Orthophosphate (R05815, EC 6.3.5.11). Catalysed by cobyrinic acid a,c-diamide synthase: cbiA1 (DEFDS_2061).

## De novo purine biosynthesis, PRPP + glutamine => IMP (module M00048, partly present)
1. 5-Phospho-alpha-D-ribose 1-diphosphate + L-Glutamine <=> 5-Phosphoribosylamine. 5-Phosphoribosylamine + Diphosphate + L-Glutamate <=> L-Glutamine + 5-Phospho-alpha-D-ribose 1-diphosphate + H2O (R01072, EC 2.4.2.14). Catalysed by amidophosphoribosyltransferase: purF (DEFDS_1603).
2. 5-Phosphoribosylamine <=> 5'-Phosphoribosylglycinamide. ATP + 5-Phosphoribosylamine + Glycine <=> ADP + Orthophosphate + 5'-Phosphoribosylglycinamide (R04144, EC 6.3.4.13). Catalysed by phosphoribosylamine---glycine ligase: purD (DEFDS_1188).
3. 5'-Phosphoribosylglycinamide <=> 5'-Phosphoribosyl-N-formylglycinamide. 10-Formyltetrahydrofolate + 5'-Phosphoribosylglycinamide <=> Tetrahydrofolate + 5'-Phosphoribosyl-N-formylglycinamide (R04325, EC 2.1.2.2). Catalysed by phosphoribosylglycinamide formyltransferase 1: purN (DEFDS_0168).
4. 5'-Phosphoribosyl-N-formylglycinamide <=> 2-(Formamido)-N1-(5'-phosphoribosyl)acetamidine. ATP + 5'-Phosphoribosyl-N-formylglycinamide + L-Glutamine + H2O <=> ADP + Orthophosphate + 2-(Formamido)-N1-(5'-phosphoribosyl)acetamidine + L-Glutamate (R04463, EC 6.3.5.3). Catalysed by phosphoribosylformylglycinamidine synthase subunit PurS: purS (DEFDS_1606); phosphoribosylformylglycinamidine synthase subunit PurQ / glutaminase: purQ (DEFDS_1605); phosphoribosylformylglycinamidine synthase subunit PurL: purL (DEFDS_1604).
5. 2-(Formamido)-N1-(5'-phosphoribosyl)acetamidine <=> Aminoimidazole ribotide. ATP + 2-(Formamido)-N1-(5'-phosphoribosyl)acetamidine <=> ADP + Orthophosphate + Aminoimidazole ribotide (R04208, EC 6.3.3.1). Catalysed by phosphoribosylformylglycinamidine cyclo-ligase: purM (DEFDS_0167).
6. Aminoimidazole ribotide <=> 5-Carboxyamino-1-(5-phospho-D-ribosyl)imidazole. Reaction R07404. No gene is listed for this step.
7. 5-Carboxyamino-1-(5-phospho-D-ribosyl)imidazole <=> 1-(5-Phospho-D-ribosyl)-5-amino-4-imidazolecarboxylate (R07405, EC 5.4.99.18). Catalysed by 5-(carboxyamino)imidazole ribonucleotide mutase: purE (DEFDS_1189).
8. 1-(5-Phospho-D-ribosyl)-5-amino-4-imidazolecarboxylate <=> 1-(5'-Phosphoribosyl)-5-amino-4-(N-succinocarboxamide)-imidazole. ATP + 1-(5-Phospho-D-ribosyl)-5-amino-4-imidazolecarboxylate + L-Aspartate <=> ADP + Orthophosphate + 1-(5'-Phosphoribosyl)-5-amino-4-(N-succinocarboxamide)-imidazole (R04591, EC 6.3.2.6). Catalysed by phosphoribosylaminoimidazole-succinocarboxamide synthase: purC (DEFDS_1861).
9. 1-(5'-Phosphoribosyl)-5-amino-4-(N-succinocarboxamide)-imidazole <=> 1-(5'-Phosphoribosyl)-5-amino-4-imidazolecarboxamide. 1-(5'-Phosphoribosyl)-5-amino-4-(N-succinocarboxamide)-imidazole <=> Fumarate + 1-(5'-Phosphoribosyl)-5-amino-4-imidazolecarboxamide (R04559, EC 4.3.2.2). Catalysed by adenylosuccinate lyase: purB.
10. 1-(5'-Phosphoribosyl)-5-amino-4-imidazolecarboxamide <=> 1-(5'-Phosphoribosyl)-5-formamido-4-imidazolecarboxamide. 10-Formyltetrahydrofolate + 1-(5'-Phosphoribosyl)-5-amino-4-imidazolecarboxamide <=> Tetrahydrofolate + 1-(5'-Phosphoribosyl)-5-formamido-4-imidazolecarboxamide (R04560, EC 2.1.2.3). Catalysed by phosphoribosylaminoimidazolecarboxamide formyltransferase / IMP cyclohydrolase: purH (DEFDS_1187).
